A KEGG organism pathway
Organism: Bradyrhizobium septentrionale (Prokaryotes > Bacteria > Alphaproteobacteria > Bradyrhizobium) (part 3 of 3)
The steps and any description are KEGG's general ones. This genome's genes are matched to them by orthology.

## Further reactions
  N-Acetyl-L-glutamate 5-semialdehyde <=> N-Acetyl-L-glutamate 5-phosphate. N-Acetyl-L-glutamate 5-semialdehyde + Orthophosphate + NADP+ <=> N-Acetyl-L-glutamate 5-phosphate + NADPH + H+ (R03443, EC 1.2.1.38). Catalysed by N-acetyl-gamma-glutamyl-phosphate reductase: argC (HAP48_0037100).
  L-Ornithine <=> Putrescine. L-Ornithine <=> Putrescine + CO2 (R00670, EC 4.1.1.17). Catalysed by ornithine decarboxylase: HAP48_0021045, HAP48_0045270.
  N-Methylputrescine <=> 1-Methylpyrrolinium. N-Methylputrescine + Oxygen + H+ <=> 1-Methylpyrrolinium + Hydrogen peroxide + Ammonia (R04027, EC 1.4.3.21). Catalysed by primary-amine oxidase: HAP48_0013500, HAP48_0032820.
  sn-Glycerol 3-phosphate <=> Glycerone phosphate. sn-Glycerol 3-phosphate + NAD+ <=> Glycerone phosphate + NADH + H+ (R00842, EC 1.1.1.94). Catalysed by glycerol-3-phosphate dehydrogenase (NAD(P)+): HAP48_0014910.
  sn-Glycerol 3-phosphate <=> Glycerone phosphate. sn-Glycerol 3-phosphate + NADP+ <=> Glycerone phosphate + NADPH + H+ (R00844, EC 1.1.1.94). Catalysed by glycerol-3-phosphate dehydrogenase (NAD(P)+): HAP48_0014910.
  sn-Glycerol 3-phosphate <=> Glycerone phosphate. sn-Glycerol 3-phosphate + FAD <=> Glycerone phosphate + FADH2 (R00848, EC 1.1.5.3). Catalysed by glycerol-3-phosphate dehydrogenase: glpD (HAP48_0007040), HAP48_0009240.
  sn-Glycerol 3-phosphate <=> 1-Acyl-sn-glycerol 3-phosphate. Acyl phosphate + sn-Glycerol 3-phosphate <=> 1-Acyl-sn-glycerol 3-phosphate + Orthophosphate (R12241, EC 2.3.1.275). Catalysed by acyl phosphate:glycerol-3-phosphate acyltransferase: plsY (HAP48_0010535), HAP48_0024885, HAP48_0027145, plsY (HAP48_0041855).
  D-Ribulose 5-phosphate <=> D-Xylulose 5-phosphate (R01529, EC 5.1.3.1). Catalysed by ribulose-phosphate 3-epimerase: rpe (HAP48_0045995).
  2-Polyprenyl-6-methoxyphenol <=> 2-Polyprenyl-6-methoxy-1,4-benzoquinone. 2-Polyprenyl-6-methoxyphenol + Oxygen <=> 2-Polyprenyl-6-methoxy-1,4-benzoquinone + H2O (R08773, EC 1.14.13.-). Catalysed by 2-octaprenyl-6-methoxyphenol hydroxylase: HAP48_0015115, HAP48_0038215.
  2-Polyprenyl-6-methoxy-1,4-benzoquinone <=> 2-Polyprenyl-3-methyl-6-methoxy-1,4-benzoquinone. 2-Polyprenyl-6-methoxy-1,4-benzoquinone + S-Adenosyl-L-methionine <=> 2-Polyprenyl-3-methyl-6-methoxy-1,4-benzoquinone + S-Adenosyl-L-homocysteine (R08774). Catalysed by demethylmenaquinone methyltransferase / 2-methoxy-6-polyprenyl-1,4-benzoquinol methylase: ubiE.
  D-Fructose 6-phosphate <=> D-Fructose 1,6-bisphosphate. ATP + D-Fructose 6-phosphate <=> ADP + D-Fructose 1,6-bisphosphate (R00756, EC 2.7.1.11). Catalysed by ATP-dependent phosphofructokinase / diphosphate-dependent phosphofructokinase: HAP48_0029355.
  D-Fructose 1,6-bisphosphate <=> Glycerone phosphate + D-Glyceraldehyde 3-phosphate (R01068, EC 4.1.2.13). Catalysed by fructose 1,6-bisphosphate aldolase/phosphatase: HAP48_0029360; fructose-bisphosphate aldolase, class I: HAP48_0020675; fructose-bisphosphate aldolase, class II: fba (HAP48_0020680), fba (HAP48_0032230).
  D-Glyceraldehyde 3-phosphate <=> Glycerone phosphate (R01015, EC 5.3.1.1). Catalysed by triosephosphate isomerase (TIM): tpiA (HAP48_0040195).
  D-Glyceraldehyde 3-phosphate <=> 3-Phospho-D-glyceroyl phosphate. D-Glyceraldehyde 3-phosphate + Orthophosphate + NAD+ <=> 3-Phospho-D-glyceroyl phosphate + NADH + H+ (R01061, EC 1.2.1.12). Catalysed by glyceraldehyde 3-phosphate dehydrogenase (phosphorylating): gap (HAP48_0020690).
  D-Glyceraldehyde 3-phosphate + D-Fructose 6-phosphate <=> D-Erythrose 4-phosphate + D-Xylulose 5-phosphate. D-Fructose 6-phosphate + D-Glyceraldehyde 3-phosphate <=> D-Erythrose 4-phosphate + D-Xylulose 5-phosphate (R01067, EC 2.2.1.1). Catalysed by transketolase: tkt (HAP48_0020695), tkt (HAP48_0032225).
  D-Glyceraldehyde 3-phosphate + Sedoheptulose 7-phosphate <=> D-Xylulose 5-phosphate + D-Ribose 5-phosphate. Sedoheptulose 7-phosphate + D-Glyceraldehyde 3-phosphate <=> D-Ribose 5-phosphate + D-Xylulose 5-phosphate (R01641, EC 2.2.1.1). Catalysed by transketolase: tkt.
  D-Ribose 5-phosphate <=> 5-Phospho-alpha-D-ribose 1-diphosphate. ATP + D-Ribose 5-phosphate <=> AMP + 5-Phospho-alpha-D-ribose 1-diphosphate (R01049, EC 2.7.6.1). Catalysed by ribose-phosphate pyrophosphokinase: HAP48_0001750, HAP48_0022485.
  D-Ribose 5-phosphate <=> D-Ribulose 5-phosphate (R01056, EC 5.3.1.6). Catalysed by ribose 5-phosphate isomerase A: rpiA (HAP48_0034000).
  D-Glyceraldehyde 3-phosphate + Sedoheptulose 7-phosphate <=> D-Erythrose 4-phosphate + D-Fructose 6-phosphate. Sedoheptulose 7-phosphate + D-Glyceraldehyde 3-phosphate <=> D-Erythrose 4-phosphate + D-Fructose 6-phosphate (R08575, EC 2.2.1.2). Catalysed by transaldolase / glucose-6-phosphate isomerase: HAP48_0003710.
  D-Fructose 6-phosphate <=> D-Fructose 1,6-bisphosphate. D-Fructose 1,6-bisphosphate + H2O <=> D-Fructose 6-phosphate + Orthophosphate (R00762, EC 3.1.3.11). Catalysed by fructose 1,6-bisphosphate aldolase/phosphatase: HAP48_0029360; fructose-1,6-bisphosphatase I: HAP48_0032215; fructose-1,6-bisphosphatase II / sedoheptulose-1,7-bisphosphatase: glpX (HAP48_0037135).
  D-Fructose 6-phosphate <=> D-Fructose 1,6-bisphosphate. Diphosphate + D-Fructose 6-phosphate <=> Orthophosphate + D-Fructose 1,6-bisphosphate (R00764, EC 2.7.1.90). Catalysed by ATP-dependent phosphofructokinase / diphosphate-dependent phosphofructokinase: HAP48_0029355.
  L-2-Aminoadipate <=> 2-Oxoadipate. L-2-Aminoadipate + 2-Oxoglutarate <=> 2-Oxoadipate + L-Glutamate (R01939, EC 2.6.1.39). Catalysed by 2-aminoadipate transaminase: HAP48_0028825.
  2-Oxoadipate <=> Glutaryl-CoA. 2-Oxoadipate + CoA + NAD+ <=> Glutaryl-CoA + CO2 + NADH + H+ (R01933, EC 1.2.1.-). Catalysed by dihydrolipoyl dehydrogenase: lpdA; 2-oxoglutarate dehydrogenase E2 component (dihydrolipoamide succinyltransferase): odhB.
  Glutaryl-CoA <=> Crotonoyl-CoA. Glutaryl-CoA + Electron-transferring flavoprotein <=> Crotonoyl-CoA + Reduced electron-transferring flavoprotein + CO2 (R02488, EC 1.3.8.6). Catalysed by glutaryl-CoA dehydrogenase: HAP48_0012600, HAP48_0028845.
  Indole <=> L-Tryptophan. L-Serine + Indole <=> L-Tryptophan + H2O (R00674, EC 4.2.1.20). Catalysed by tryptophan synthase alpha chain: trpA; tryptophan synthase beta chain: trpB.
  L-Arginine <=> Urea + L-Ornithine. L-Arginine + H2O <=> L-Ornithine + Urea (R00551, EC 3.5.3.1). Catalysed by arginase: rocF (HAP48_0012210).
  Urea <=> Urea-1-carboxylate. ATP + Urea + HCO3- <=> ADP + Orthophosphate + Urea-1-carboxylate (R00774, EC 6.3.4.6). Catalysed by urea/guanidine carboxylase: uca (HAP48_0021270).
  Urea-1-carboxylate <=> CO2. Urea-1-carboxylate + H2O <=> 2 CO2 + 2 Ammonia (R00005, EC 3.5.1.54). Catalysed by allophanate hydrolase: atzF (HAP48_0012065).
  Agmatine <=> N-Carbamoylputrescine. Agmatine + H2O <=> N-Carbamoylputrescine + Ammonia (R01416, EC 3.5.3.12). Catalysed by agmatine deiminase: HAP48_0046050.
  Propanoyl-CoA <=> (S)-Methylmalonyl-CoA. ATP + Propanoyl-CoA + HCO3- <=> ADP + Orthophosphate + (S)-Methylmalonyl-CoA (R01859, EC 6.4.1.3). Catalysed by propionyl-CoA carboxylase alpha subunit: HAP48_0043230; propionyl-CoA carboxylase beta subunit: HAP48_0043635.
  Prephenate <=> 3-(4-Hydroxyphenyl)pyruvate. Prephenate + NAD+ <=> 3-(4-Hydroxyphenyl)pyruvate + CO2 + NADH + H+ (R01728, EC 1.3.1.12). Catalysed by cyclohexadieny/prephenate dehydrogenase: HAP48_0010040.
  Isocitrate <=> Oxalosuccinate. Isocitrate + NADP+ <=> Oxalosuccinate + NADPH + H+ (R01899, EC 1.1.1.42). Catalysed by isocitrate dehydrogenase: HAP48_0046420.
  Oxalosuccinate <=> 2-Oxoglutarate. Oxalosuccinate <=> 2-Oxoglutarate + CO2 (R00268, EC 1.1.1.42). Catalysed by isocitrate dehydrogenase: HAP48_0046420.
  (S)-Malate <=> Fumarate. (S)-Malate <=> Fumarate + H2O (R01082, EC 4.2.1.2). Catalysed by fumarate hydratase, class I: HAP48_0046690; fumarate hydratase, class II: fumC (HAP48_0002490).
  D-Glucose 1-phosphate <=> alpha-D-Glucose 6-phosphate (R00959, EC 5.4.2.2). Catalysed by phosphoglucomutase: pgm (HAP48_0025395); phosphomannomutase / phosphoglucomutase: HAP48_0012820.
  alpha-D-Glucose 6-phosphate <=> beta-D-Glucose 6-phosphate (R02739, EC 5.3.1.9). Catalysed by transaldolase / glucose-6-phosphate isomerase: HAP48_0003710.
  beta-D-Glucose 6-phosphate <=> D-Glucono-1,5-lactone 6-phosphate. beta-D-Glucose 6-phosphate + NADP+ <=> D-Glucono-1,5-lactone 6-phosphate + NADPH + H+ (R02736, EC 1.1.1.363, 1.1.1.49). Catalysed by glucose-6-phosphate 1-dehydrogenase: zwf (HAP48_0003720).
  D-Glucono-1,5-lactone 6-phosphate <=> 6-Phospho-D-gluconate. D-Glucono-1,5-lactone 6-phosphate + H2O <=> 6-Phospho-D-gluconate (R02035, EC 3.1.1.31). Catalysed by 6-phosphogluconolactonase: pgl (HAP48_0003725).
  6-Phospho-D-gluconate <=> D-Ribulose 5-phosphate. 6-Phospho-D-gluconate + NADP+ <=> D-Ribulose 5-phosphate + CO2 + NADPH + H+ (R01528, EC 1.1.1.44). Catalysed by 6-phosphogluconate dehydrogenase: gnd (HAP48_0003715).
  6-Phospho-D-gluconate <=> D-Ribulose 5-phosphate. 6-Phospho-D-gluconate + NAD+ <=> D-Ribulose 5-phosphate + CO2 + NADH + H+ (R10221, EC 1.1.1.343). Catalysed by 6-phosphogluconate dehydrogenase: gnd.
  beta-D-Glucose 6-phosphate <=> D-Glucono-1,5-lactone 6-phosphate. beta-D-Glucose 6-phosphate + NAD+ <=> D-Glucono-1,5-lactone 6-phosphate + NADH + H+ (R10907, EC 1.1.1.363). Catalysed by glucose-6-phosphate 1-dehydrogenase: zwf.
  alpha-D-Glucose 6-phosphate <=> beta-D-Fructose 6-phosphate (R02740, EC 5.3.1.9). Catalysed by transaldolase / glucose-6-phosphate isomerase: HAP48_0003710.
  alpha-D-Glucose 6-phosphate <=> D-Fructose 6-phosphate (R13199, EC 5.3.1.9). Catalysed by transaldolase / glucose-6-phosphate isomerase: HAP48_0003710.
  D-Glucose 1-phosphate <=> D-Glucose 6-phosphate (R08639, EC 5.4.2.2). Catalysed by phosphoglucomutase: pgm; phosphomannomutase / phosphoglucomutase: HAP48_0012820.
  D-Glucono-1,5-lactone <=> D-Gluconic acid. D-Glucono-1,5-lactone + H2O <=> D-Gluconic acid (R01519, EC 3.1.1.17). Catalysed by gluconolactonase: HAP48_0006625, HAP48_0007080, HAP48_0007725, HAP48_0029895, HAP48_0030005, HAP48_0030680.
  D-Gluconic acid <=> 6-Phospho-D-gluconate. ATP + D-Gluconic acid <=> ADP + 6-Phospho-D-gluconate (R01737, EC 2.7.1.12). Catalysed by gluconokinase: HAP48_0003730.
  D-Glucose <=> D-Glucono-1,5-lactone. D-Glucose + Ubiquinone <=> D-Glucono-1,5-lactone + Ubiquinol (R06620, EC 1.1.5.2). Catalysed by quinoprotein glucose dehydrogenase: HAP48_0046525.
  D-Glucose 6-phosphate <=> D-Fructose 6-phosphate (R00771, EC 5.3.1.9). Catalysed by transaldolase / glucose-6-phosphate isomerase: HAP48_0003710.
  1D-myo-Inositol 3-phosphate <=> myo-Inositol. 1D-myo-Inositol 3-phosphate + H2O <=> myo-Inositol + Orthophosphate (R01187, EC 3.1.3.25). Catalysed by myo-inositol-1(or 4)-monophosphatase: HAP48_0020660, HAP48_0022130.
  Starch <=> D-Glucose 1-phosphate. Starch + Orthophosphate <=> Amylose + D-Glucose 1-phosphate (R02111, EC 2.4.1.1). Catalysed by glycogen phosphorylase: HAP48_0012200; 4-alpha-glucanotransferase: malQ (HAP48_0003745).
  Starch <=> Maltose + Dextrin. Starch <=> Dextrin + Maltose (R02112, EC 3.2.1.1, 3.2.1.133). Catalysed by cyclomaltodextrinase / maltogenic alpha-amylase / neopullulanase: HAP48_0009565; maltose alpha-D-glucosyltransferase / alpha-amylase: treS (HAP48_0003755).
  Maltodextrin <=> Maltose. Maltodextrin + H2O <=> Maltose (R11262, EC 3.2.1.1, 3.2.1.133). Catalysed by cyclomaltodextrinase / maltogenic alpha-amylase / neopullulanase: HAP48_0009565; maltose alpha-D-glucosyltransferase / alpha-amylase: treS.
  L-Homoserine <=> O-Succinyl-L-homoserine. Succinyl-CoA + L-Homoserine <=> CoA + O-Succinyl-L-homoserine (R01777, EC 2.3.1.46). Catalysed by homoserine O-acetyltransferase/O-succinyltransferase: HAP48_0006500, HAP48_0007410, HAP48_0009025, HAP48_0010025, HAP48_0032680.
  Succinate <=> Succinyl-CoA. ATP + Succinate + CoA <=> ADP + Orthophosphate + Succinyl-CoA (R00405, EC 6.2.1.5). Catalysed by succinyl-CoA synthetase alpha subunit: sucD (HAP48_0014170); succinyl-CoA synthetase beta subunit: sucC (HAP48_0014180).
  Succinate <=> Fumarate. Quinone + Succinate <=> Hydroquinone + Fumarate (R02164, EC 1.3.5.1). Catalysed by succinate dehydrogenase flavoprotein subunit: sdhA (HAP48_0014530); succinate dehydrogenase iron-sulfur subunit: HAP48_0014535; succinate dehydrogenase cytochrome b subunit: sdhC (HAP48_0014520); succinate dehydrogenase membrane anchor subunit: sdhD (HAP48_0014525).
  L-Threonine <=> Glycine. L-Threonine <=> Glycine + Acetaldehyde (R00751, EC 4.1.2.48). Catalysed by threonine aldolase: HAP48_0044380, HAP48_0046150.
  L-Threonine <=> 2-Oxobutanoate. L-Threonine <=> 2-Oxobutanoate + Ammonia (R00996, EC 4.3.1.19). Catalysed by threonine dehydratase: HAP48_0002400, HAP48_0016705, HAP48_0047180.
  beta-Citronellol <=> (R)-(+)-Citronellal. beta-Citronellol + NAD+ <=> (R)-(+)-Citronellal + NADH + H+ (R10125, EC 1.1.1.-). Catalysed by citronellol/citronellal dehydrogenase: HAP48_0014990.
  Penicillin <=> 6-Aminopenicillanate. Penicillin + H2O <=> Carboxylate + 6-Aminopenicillanate (R02170, EC 3.5.1.11). Catalysed by penicillin G amidase: HAP48_0011715.
  Penicillin <=> Penicilloic acid. Penicillin + H2O <=> Penicilloic acid (R06363, EC 3.5.2.6). Catalysed by beta-lactamase class A: bla (HAP48_0025280).
  Fe-coproporphyrin III <=> Coproporphyrin III. Fe-coproporphyrin III + 2 H+ <=> Coproporphyrin III + Fe2+ (R11329, EC 4.99.1.9). Catalysed by protoporphyrin/coproporphyrin ferrochelatase: hemH.
  Aminofructose 6-phosphate <=> Iminoerythrose 4-phosphate. Aminofructose 6-phosphate + D-Ribose 5-phosphate <=> Iminoerythrose 4-phosphate + Sedoheptulose 7-phosphate (R06590, EC 2.2.1.1). Catalysed by transketolase: tkt.
  Cadaverine <=> 5-Aminopentanal. Cadaverine + H2O + Oxygen <=> 5-Aminopentanal + Ammonia + Hydrogen peroxide (R06740, EC 1.4.3.21). Catalysed by primary-amine oxidase: HAP48_0013500, HAP48_0032820.
  AMP <=> ADP. ATP + AMP <=> 2 ADP (R00127, EC 2.7.4.3). Catalysed by adenylate kinase: HAP48_0043830, HAP48_0048510.
  IMP <=> 1-(5'-Phosphoribosyl)-5-formamido-4-imidazolecarboxamide. IMP + H2O <=> 1-(5'-Phosphoribosyl)-5-formamido-4-imidazolecarboxamide (R01127, EC 3.5.4.10). Catalysed by phosphoribosylaminoimidazolecarboxamide formyltransferase / IMP cyclohydrolase: purH (HAP48_0014970).
  IMP <=> Xanthosine 5'-phosphate. IMP + NAD+ + H2O <=> Xanthosine 5'-phosphate + NADH + H+ (R01130, EC 1.1.1.205). Catalysed by IMP dehydrogenase: guaB (HAP48_0035345).
  Xanthosine 5'-phosphate <=> Xanthine. Xanthosine 5'-phosphate + Diphosphate <=> Xanthine + 5-Phospho-alpha-D-ribose 1-diphosphate (R02142, EC 2.4.2.22). Catalysed by xanthine phosphoribosyltransferase: gpt (HAP48_0045625).
  Xanthosine 5'-phosphate <=> Xanthosine. Xanthosine 5'-phosphate + H2O <=> Xanthosine + Orthophosphate (R02719, EC 3.1.3.5). Catalysed by 5'-nucleotidase: HAP48_0028980; 5'/3'-nucleotidase: surE (HAP48_0039100).
  L-Asparagine <=> L-Aspartate. L-Asparagine + H2O <=> L-Aspartate + Ammonia (R00485, EC 3.5.1.1). Catalysed by L-asparaginase: HAP48_0009540.
  Sulfate <=> Adenylyl sulfate. ATP + Sulfate <=> Diphosphate + Adenylyl sulfate (R00529, EC 2.7.7.4). Catalysed by bifunctional enzyme CysN/CysC: cysC (HAP48_0020060); sulfate adenylyltransferase subunit 2: cysD (HAP48_0005625), HAP48_0020065.
  L-Asparagine <=> L-Aspartate. ATP + L-Aspartate + L-Glutamine + H2O <=> AMP + Diphosphate + L-Asparagine + L-Glutamate (R00578, EC 6.3.5.4). Catalysed by asparagine synthase (glutamine-hydrolysing): HAP48_0023240, asnB (HAP48_0047605), asnB (HAP48_0047635), asnB (HAP48_0047680), asnB (HAP48_0047710).
  N-Acetylornithine <=> L-Ornithine. N-Acetylornithine + H2O <=> Acetate + L-Ornithine (R00669, EC 3.5.1.16). Catalysed by acetylornithine deacetylase: HAP48_0036260, argE (HAP48_0044095), HAP48_0045535.
  Ethanol <=> Acetaldehyde. Ethanol + NAD+ <=> Acetaldehyde + NADH + H+ (R00754, EC 1.1.1.1). Catalysed by alcohol dehydrogenase: HAP48_0014340, HAP48_0029830; S-(hydroxymethyl)glutathione dehydrogenase / alcohol dehydrogenase: HAP48_0018750, HAP48_0048220; alcohol dehydrogenase, propanol-preferring: HAP48_0029830, HAP48_0001710, HAP48_0027425, HAP48_0036035.
  5-Phosphoribosylamine <=> 5-Phospho-alpha-D-ribose 1-diphosphate. 5-Phosphoribosylamine + Diphosphate + L-Glutamate <=> L-Glutamine + 5-Phospho-alpha-D-ribose 1-diphosphate + H2O (R01072, EC 2.4.2.14). Catalysed by amidophosphoribosyltransferase: purF (HAP48_0035875).
  L-Leucine <=> 4-Methyl-2-oxopentanoate. L-Leucine + 2-Oxoglutarate <=> 4-Methyl-2-oxopentanoate + L-Glutamate (R01090, EC 2.6.1.42). Catalysed by branched-chain amino acid aminotransferase: HAP48_0022400.
  Butanoyl-CoA <=> Crotonoyl-CoA. Butanoyl-CoA + NAD+ <=> Crotonoyl-CoA + NADH + H+ (R01171, EC 1.3.1.44). Catalysed by enoyl-[acyl-carrier protein] reductase / trans-2-enoyl-CoA reductase (NAD+): HAP48_0016230.
  Butanoyl-CoA <=> Crotonoyl-CoA. Butanoyl-CoA + FAD <=> FADH2 + Crotonoyl-CoA (R01175, EC 1.3.8.7). Catalysed by acyl-CoA dehydrogenase: HAP48_0009590, HAP48_0009605, HAP48_0009610, HAP48_0009750, HAP48_0013215, HAP48_0018060, HAP48_0022190, HAP48_0025415, HAP48_0025620, HAP48_0027870, HAP48_0030610, HAP48_0030645, HAP48_0033535, HAP48_0034195, HAP48_0034595, HAP48_0036460, HAP48_0037780, HAP48_0044115, HAP48_0048890.
  Phenyllactate <=> Phenylpyruvate. Phenyllactate + NAD+ <=> Phenylpyruvate + NADH + H+ (R01370, EC 1.1.1.237). Catalysed by hydroxycarboxylate dehydrogenase B: HAP48_0030810.
  Phenyllactate <=> Phenylpyruvate. Phenyllactate + NADP+ <=> Phenylpyruvate + NADPH + H+ (R01371, EC 1.1.1.237). Catalysed by hydroxycarboxylate dehydrogenase B: HAP48_0030810.
  alpha-D-Glucose <=> beta-D-Glucose (R01602, EC 5.1.3.3). Catalysed by aldose 1-epimerase: HAP48_0007385.
  beta-D-Glucose <=> beta-D-Glucose 6-phosphate. Polyphosphate + beta-D-Glucose <=> Polyphosphate + beta-D-Glucose 6-phosphate (R02187, EC 2.7.1.63). Catalysed by polyphosphate glucokinase: HAP48_0036580.
  Apo-[acyl-carrier protein] <=> Acyl-carrier protein. CoA + Apo-[acyl-carrier protein] <=> Adenosine 3',5'-bisphosphate + Acyl-carrier protein (R01625, EC 2.7.8.7). Catalysed by holo-[acyl-carrier protein] synthase: acpS (HAP48_0041575).
  (S)-3-Hydroxybutanoyl-CoA <=> Acetoacetyl-CoA. (S)-3-Hydroxybutanoyl-CoA + NAD+ <=> Acetoacetyl-CoA + NADH + H+ (R01975, EC 1.1.1.35). Catalysed by 3-hydroxyacyl-CoA dehydrogenase / enoyl-CoA hydratase / 3-hydroxybutyryl-CoA epimerase: HAP48_0007065, HAP48_0019475.
  alpha-D-Glucose <=> alpha-D-Glucose 6-phosphate. Polyphosphate + alpha-D-Glucose <=> Polyphosphate + alpha-D-Glucose 6-phosphate (R02189, EC 2.7.1.63). Catalysed by polyphosphate glucokinase: HAP48_0036580.
  N-Acetylornithine <=> N-Acetyl-L-glutamate 5-semialdehyde. N-Acetylornithine + 2-Oxoglutarate <=> N-Acetyl-L-glutamate 5-semialdehyde + L-Glutamate (R02283, EC 2.6.1.11). Catalysed by acetylornithine/N-succinyldiaminopimelate aminotransferase: HAP48_0011805, HAP48_0038190.
  Prunasin <=> Mandelonitrile. Prunasin + H2O <=> Mandelonitrile + D-Glucose (R02558, EC 3.2.1.21). Catalysed by beta-glucosidase: HAP48_0025380.
  Long-chain alcohol <=> Wax ester. Long-chain acyl-CoA + Long-chain alcohol <=> CoA + Wax ester (R13459, EC 2.3.1.75). Catalysed by wax synthase / diacylglycerol O-acyltransferase: HAP48_0030255.
  Prunasin <=> Amygdalin. Prunasin + D-Glucose <=> Amygdalin + H2O (R02985, EC 3.2.1.21). Catalysed by beta-glucosidase: HAP48_0025380.
  (S)-3-Hydroxybutanoyl-CoA <=> Crotonoyl-CoA. (S)-3-Hydroxybutanoyl-CoA <=> Crotonoyl-CoA + H2O (R03026, EC 4.2.1.150, 4.2.1.17). Catalysed by enoyl-CoA hydratase: HAP48_0031110; short-chain-enoyl-CoA hydratase: HAP48_0037750; 3-hydroxyacyl-CoA dehydrogenase / enoyl-CoA hydratase / 3-hydroxybutyryl-CoA epimerase: HAP48_0007065, HAP48_0019475.
  (S)-2-Methylbutanoyl-CoA <=> 2-Methylbut-2-enoyl-CoA. (S)-2-Methylbutanoyl-CoA + Acceptor <=> 2-Methylbut-2-enoyl-CoA + Reduced acceptor (R03172, EC 1.3.8.7). Catalysed by acyl-CoA dehydrogenase: HAP48_0009590, HAP48_0009605, HAP48_0009610, HAP48_0009750, HAP48_0013215, HAP48_0018060, HAP48_0022190, HAP48_0025415, HAP48_0025620, HAP48_0027870, HAP48_0030610, HAP48_0030645, HAP48_0033535, HAP48_0034195, HAP48_0034595, HAP48_0036460, HAP48_0037780, HAP48_0044115, HAP48_0048890.
  (R)-3-(4-Hydroxyphenyl)lactate <=> 3-(4-Hydroxyphenyl)pyruvate. (R)-3-(4-Hydroxyphenyl)lactate + NAD+ <=> 3-(4-Hydroxyphenyl)pyruvate + NADH + H+ (R03337, EC 1.1.1.237). Catalysed by hydroxycarboxylate dehydrogenase B: HAP48_0030810.
  (R)-3-(4-Hydroxyphenyl)lactate <=> 3-(4-Hydroxyphenyl)pyruvate. (R)-3-(4-Hydroxyphenyl)lactate + NADP+ <=> 3-(4-Hydroxyphenyl)pyruvate + NADPH + H+ (R03339, EC 1.1.1.237). Catalysed by hydroxycarboxylate dehydrogenase B: HAP48_0030810.
  5-Phosphoribosylamine <=> 5'-Phosphoribosylglycinamide. ATP + 5-Phosphoribosylamine + Glycine <=> ADP + Orthophosphate + 5'-Phosphoribosylglycinamide (R04144, EC 6.3.4.13). Catalysed by phosphoribosylamine---glycine ligase: purD (HAP48_0022185).
  5'-Phosphoribosylglycinamide <=> 5'-Phosphoribosyl-N-formylglycinamide. 10-Formyltetrahydrofolate + 5'-Phosphoribosylglycinamide <=> Tetrahydrofolate + 5'-Phosphoribosyl-N-formylglycinamide (R04325, EC 2.1.2.2). Catalysed by phosphoribosylglycinamide formyltransferase 1: purN (HAP48_0036140).
  5'-Phosphoribosyl-N-formylglycinamide <=> 2-(Formamido)-N1-(5'-phosphoribosyl)acetamidine. ATP + 5'-Phosphoribosyl-N-formylglycinamide + L-Glutamine + H2O <=> ADP + Orthophosphate + 2-(Formamido)-N1-(5'-phosphoribosyl)acetamidine + L-Glutamate (R04463, EC 6.3.5.3). Catalysed by phosphoribosylformylglycinamidine synthase subunit PurS: purS (HAP48_0046290); phosphoribosylformylglycinamidine synthase subunit PurQ / glutaminase: purQ; phosphoribosylformylglycinamidine synthase subunit PurL: purL (HAP48_0046225).
  2-(Formamido)-N1-(5'-phosphoribosyl)acetamidine <=> Aminoimidazole ribotide. ATP + 2-(Formamido)-N1-(5'-phosphoribosyl)acetamidine <=> ADP + Orthophosphate + Aminoimidazole ribotide (R04208, EC 6.3.3.1). Catalysed by phosphoribosylformylglycinamidine cyclo-ligase: purM (HAP48_0036135).
  Aminoimidazole ribotide <=> 5-Carboxyamino-1-(5-phospho-D-ribosyl)imidazole. ATP + Aminoimidazole ribotide + HCO3- <=> ADP + Orthophosphate + 5-Carboxyamino-1-(5-phospho-D-ribosyl)imidazole (R07404, EC 6.3.4.18). Catalysed by 5-(carboxyamino)imidazole ribonucleotide synthase: HAP48_0009295.
  5-Carboxyamino-1-(5-phospho-D-ribosyl)imidazole <=> 1-(5-Phospho-D-ribosyl)-5-amino-4-imidazolecarboxylate (R07405, EC 5.4.99.18). Catalysed by 5-(carboxyamino)imidazole ribonucleotide mutase: purE (HAP48_0009290).
  1-(5-Phospho-D-ribosyl)-5-amino-4-imidazolecarboxylate <=> 1-(5'-Phosphoribosyl)-5-amino-4-(N-succinocarboxamide)-imidazole. ATP + 1-(5-Phospho-D-ribosyl)-5-amino-4-imidazolecarboxylate + L-Aspartate <=> ADP + Orthophosphate + 1-(5'-Phosphoribosyl)-5-amino-4-(N-succinocarboxamide)-imidazole (R04591, EC 6.3.2.6). Catalysed by phosphoribosylaminoimidazole-succinocarboxamide synthase: HAP48_0016455, HAP48_0046295.
  1-(5'-Phosphoribosyl)-5-amino-4-(N-succinocarboxamide)-imidazole <=> 1-(5'-Phosphoribosyl)-5-amino-4-imidazolecarboxamide. 1-(5'-Phosphoribosyl)-5-amino-4-(N-succinocarboxamide)-imidazole <=> Fumarate + 1-(5'-Phosphoribosyl)-5-amino-4-imidazolecarboxamide (R04559, EC 4.3.2.2). Catalysed by adenylosuccinate lyase: purB (HAP48_0046040).
  1-(5'-Phosphoribosyl)-5-amino-4-imidazolecarboxamide <=> 1-(5'-Phosphoribosyl)-5-formamido-4-imidazolecarboxamide. 10-Formyltetrahydrofolate + 1-(5'-Phosphoribosyl)-5-amino-4-imidazolecarboxamide <=> Tetrahydrofolate + 1-(5'-Phosphoribosyl)-5-formamido-4-imidazolecarboxamide (R04560, EC 2.1.2.3). Catalysed by phosphoribosylaminoimidazolecarboxamide formyltransferase / IMP cyclohydrolase: purH.
  (2S,3S)-3-Hydroxy-2-methylbutanoyl-CoA <=> 2-Methylacetoacetyl-CoA. (2S,3S)-3-Hydroxy-2-methylbutanoyl-CoA + NAD+ <=> 2-Methylacetoacetyl-CoA + NADH + H+ (R04203, EC 1.1.1.35). Catalysed by 3-hydroxyacyl-CoA dehydrogenase / enoyl-CoA hydratase / 3-hydroxybutyryl-CoA epimerase: HAP48_0007065, HAP48_0019475.
  (2S,3S)-3-Hydroxy-2-methylbutanoyl-CoA <=> 2-Methylbut-2-enoyl-CoA. (2S,3S)-3-Hydroxy-2-methylbutanoyl-CoA <=> 2-Methylbut-2-enoyl-CoA + H2O (R04204, EC 4.2.1.17). Catalysed by enoyl-CoA hydratase: HAP48_0031110; 3-hydroxyacyl-CoA dehydrogenase / enoyl-CoA hydratase / 3-hydroxybutyryl-CoA epimerase: HAP48_0007065, HAP48_0019475.
  2-Octaprenyl-6-methoxy-1,4-benzoquinone <=> 2-Octaprenyl-3-methyl-6-methoxy-1,4-benzoquinone. 2-Octaprenyl-6-methoxy-1,4-benzoquinone + S-Adenosyl-L-methionine <=> 2-Octaprenyl-3-methyl-6-methoxy-1,4-benzoquinone + S-Adenosyl-L-homocysteine (R04990). Catalysed by demethylmenaquinone methyltransferase / 2-methoxy-6-polyprenyl-1,4-benzoquinol methylase: ubiE.
  Ethanol <=> Acetaldehyde. Ethanol + 2 Ferricytochrome c <=> 2 Ferrocytochrome c + Acetaldehyde + 2 H+ (R05198, EC 1.1.2.8). Catalysed by alcohol dehydrogenase (cytochrome c): HAP48_0044200, HAP48_0048365.
  2-Octaprenyl-3-methyl-5-hydroxy-6-methoxy-1,4-benzoquinone <=> Ubiquinone-8. 2-Octaprenyl-3-methyl-5-hydroxy-6-methoxy-1,4-benzoquinone + S-Adenosyl-L-methionine <=> Ubiquinone-8 + S-Adenosyl-L-homocysteine (R05614, EC 2.1.1.64). Catalysed by 2-polyprenyl-6-hydroxyphenyl methylase / 3-demethylubiquinone-9 3-methyltransferase: ubiG.
  Diplopterol <=> Squalene. Squalene + H2O <=> Diplopterol (R07323, EC 4.2.1.129). Catalysed by squalene-hopene/tetraprenyl-beta-curcumene cyclase: shc (HAP48_0030900).
  UDP-glucose <=> D-Glucose 1-phosphate. UTP + D-Glucose 1-phosphate <=> Diphosphate + UDP-glucose (R00289, EC 2.7.7.9). Catalysed by UTP--glucose-1-phosphate uridylyltransferase: galU (HAP48_0020185).
  D-Fructose <=> D-Fructose 6-phosphate. ATP + D-Fructose <=> ADP + D-Fructose 6-phosphate (R00760, EC 2.7.1.4). Catalysed by fructokinase: HAP48_0025225.
  Sucrose <=> D-Fructose. Sucrose + H2O <=> D-Fructose + D-Glucose (R00801, EC 3.2.1.20). Catalysed by alpha-glucosidase: HAP48_0017175.
  UDP-glucose <=> alpha,alpha'-Trehalose 6-phosphate. UDP-glucose + alpha-D-Glucose 6-phosphate <=> UDP + alpha,alpha'-Trehalose 6-phosphate (R02737, EC 2.4.1.15). Catalysed by trehalose 6-phosphate synthase: HAP48_0004275, HAP48_0013550, HAP48_0028065.
  alpha,alpha'-Trehalose 6-phosphate <=> alpha,alpha-Trehalose. alpha,alpha'-Trehalose 6-phosphate + H2O <=> alpha,alpha-Trehalose + Orthophosphate (R02778, EC 3.1.3.12). Catalysed by trehalose 6-phosphate phosphatase: otsB (HAP48_0013555).
  Prephytoene diphosphate <=> all-trans-Phytoene + Diphosphate (R07270, EC 2.5.1.32). Catalysed by 15-cis-phytoene synthase: HAP48_0039055.
  Enzyme N6-(dihydrolipoyl)lysine + NAD+ <=> Enzyme N6-(lipoyl)lysine + NADH + H+ (R07618, EC 1.8.1.4). Catalysed by dihydrolipoyl dehydrogenase: lpdA.

## Other genes on the map
  ppdK (HAP48_0003385): pyruvate, phosphate dikinase [K01006; EC 2.7.9.1]
  HAP48_0048910: pyruvate, phosphate dikinase [K01006; EC 2.7.9.1]
  plsX (HAP48_0041275): phosphate acyltransferase PlsX [K03621; EC 2.3.1.274]

Name of this pathway: Biosynthesis of secondary metabolites - Bradyrhizobium septentrionale
KEGG pathway bsep01110

## Modules complete in this genome
  Valine/isoleucine biosynthesis, pyruvate => valine / 2-oxobutanoate => isoleucine (M00019)
  Cysteine biosynthesis, serine => cysteine (M00021)
  Shikimate pathway, phosphoenolpyruvate + erythrose-4P => chorismate (M00022)
  Tryptophan biosynthesis, chorismate => tryptophan (M00023)
  Histidine biosynthesis, PRPP => histidine (M00026)
  Glyoxylate cycle (M00012)
  Pantothenate biosynthesis, valine/L-aspartate => pantothenate (M00119)
  Threonine biosynthesis, aspartate => homoserine => threonine (M00018)
  Trehalose biosynthesis, D-glucose-1P => trehalose (M00565)
  Leucine biosynthesis, 2-oxoisovalerate => 2-oxoisocaproate (M00432)
  dTDP-L-Rha biosynthesis, Glc-1P => dTDP-L-Rha (M00793)

## Related pathways
  Glycolysis / Gluconeogenesis; Citrate cycle (TCA cycle); Pentose phosphate pathway; Ascorbate and aldarate metabolism; Ubiquinone and other terpenoid-quinone biosynthesis; Arginine biosynthesis; Purine metabolism; Alanine, aspartate and glutamate metabolism; Glycine, serine and threonine metabolism; Monobactam biosynthesis; Cysteine and methionine metabolism; Valine, leucine and isoleucine degradation; Valine, leucine and isoleucine biosynthesis; Lysine biosynthesis; Penicillin and cephalosporin biosynthesis; Carbapenem biosynthesis; Histidine metabolism; Tryptophan metabolism; Phenylalanine, tyrosine and tryptophan biosynthesis; Novobiocin biosynthesis; Phenazine biosynthesis; Phosphonate and phosphinate metabolism; Cyanoamino acid metabolism; Starch and sucrose metabolism; Streptomycin biosynthesis; Polyketide sugar unit biosynthesis; Acarbose and validamycin biosynthesis; Glycerophospholipid metabolism; Glyoxylate and dicarboxylate metabolism; Butanoate metabolism; Riboflavin metabolism; Pantothenate and CoA biosynthesis; Porphyrin metabolism; Terpenoid backbone biosynthesis; Carotenoid biosynthesis; Sesquiterpenoid and triterpenoid biosynthesis; Biosynthesis of various plant secondary metabolites; Biosynthesis of enediyne antibiotics
